Pathway: Galactose metabolism - Capnocytophaga sp. oral taxon 902
KEGG pathway capo00052
Organism: Capnocytophaga sp. oral taxon 902 (Prokaryotes > Bacteria > Bacteroidota > Capnocytophaga)
The steps and any description are KEGG's general ones. This genome's genes are matched to them by orthology.
Class: Metabolism > Carbohydrate metabolism

Galactose degradation, Leloir pathway, galactose => alpha-D-glucose-1P (module M00632, complete in this genome)
(1) D-Galactose <=> alpha-D-Galactose (R10619, EC 5.1.3.3). Catalysed by aldose 1-epimerase: HW278_00090, HW278_09760.
(2) alpha-D-Galactose => alpha-D-Galactose 1-phosphate. ATP + alpha-D-Galactose <=> ADP + alpha-D-Galactose 1-phosphate (R01092, EC 2.7.1.6). Catalysed by galactokinase: HW278_09765.
(3) alpha-D-Galactose 1-phosphate + UDP-glucose <=> UDP-alpha-D-galactose + D-Glucose 1-phosphate. UDP-glucose + alpha-D-Galactose 1-phosphate <=> D-Glucose 1-phosphate + UDP-alpha-D-galactose (R00955, EC 2.7.7.12). Catalysed by UDPglucose--hexose-1-phosphate uridylyltransferase: HW278_09755.
(4) UDP-alpha-D-galactose <=> UDP-glucose. UDP-glucose <=> UDP-alpha-D-galactose (R00291, EC 5.1.3.2). Catalysed by UDP-glucose 4-epimerase: galE (HW278_06220), HW278_08590.

Further reactions
* D-Tagatose 6-phosphate <=> D-Tagatose 1,6-bisphosphate. D-Tagatose 6-phosphate + ATP <=> D-Tagatose 1,6-bisphosphate + ADP (R03236, EC 2.7.1.11). Catalysed by 6-phosphofructokinase 1: pfkA (HW278_10350).
* D-Tagatose 6-phosphate <=> D-Tagatose 1,6-bisphosphate. CTP + D-Tagatose 6-phosphate <=> CDP + D-Tagatose 1,6-bisphosphate (R03237, EC 2.7.1.11). Catalysed by 6-phosphofructokinase 1: pfkA.
* D-Tagatose 6-phosphate <=> D-Tagatose 1,6-bisphosphate. UTP + D-Tagatose 6-phosphate <=> UDP + D-Tagatose 1,6-bisphosphate (R03238, EC 2.7.1.11). Catalysed by 6-phosphofructokinase 1: pfkA.
* D-Tagatose 6-phosphate <=> D-Tagatose 1,6-bisphosphate. ITP + D-Tagatose 6-phosphate <=> IDP + D-Tagatose 1,6-bisphosphate (R03239, EC 2.7.1.11). Catalysed by 6-phosphofructokinase 1: pfkA.
* Lactose => alpha-D-Glucose + D-Galactose. Lactose + H2O <=> alpha-D-Glucose + D-Galactose (R01678, EC 3.2.1.23). Catalysed by beta-galactosidase: HW278_00315, HW278_02245, HW278_04300, HW278_06910, HW278_06935.
* Galactan => D-Galactose. Galactan + H2O <=> D-Galactose + Galactan (R01105, EC 3.2.1.23). Catalysed by beta-galactosidase: HW278_00315, HW278_02245, HW278_04300, HW278_06910, HW278_06935; beta-galactosidase: HW278_06690.
* Sucrose => D-Glucose + D-Fructose. Sucrose + H2O <=> D-Fructose + D-Glucose (R00801, EC 3.2.1.20, 3.2.1.26). Catalysed by alpha-glucosidase: HW278_09480; beta-fructofuranosidase: HW278_02400.
* Raffinose => Melibiose. Raffinose + H2O <=> Melibiose + D-Fructose (R02410, EC 3.2.1.26). Catalysed by beta-fructofuranosidase: HW278_02400.
* Stachyose => D-Gal alpha 1->6D-Gal alpha 1->6D-Glucose. Stachyose + H2O <=> D-Gal alpha 1->6D-Gal alpha 1->6D-Glucose + D-Fructose (R03635, EC 3.2.1.26). Catalysed by beta-fructofuranosidase: HW278_02400.
* D-Glucose 1-phosphate <=> alpha-D-Glucose 6-phosphate (R00959, EC 5.4.2.2). Catalysed by phosphoglucomutase: HW278_00505.

Modules complete in this genome
* Galactose degradation, Leloir pathway, galactose => alpha-D-glucose-1P (M00632)
* UDP-Gal biosynthesis, Gal => UDP-Gal (M00554)
